# Cardiolipin Biosynthesis CL(a-15:0/a-15:0/18:2(9Z,11Z)/25:0) (SMP0413558)

Organism: Mus musculus
Category: Metabolite Pathway / Metabolic

## Description
Cardiolipin (CL) is an important component of the inner mitochondrial membrane where it constitutes about 20% of the total lipid composition. It is essential for the optimal function of numerous enzymes that are involved in mitochondrial energy metabolism (Wikipedia). Cardiolipin biosynthesis occurs mainly in the mitochondria, but there also exists an alternative synthesis route for CDP-diacylglycerol that takes place in the endoplasmic reticulum. This second route may supplement this pathway. All membrane-localized enzymes are coloured dark green in the image. First, dihydroxyacetone phosphate (or glycerone phosphate) from glycolysis is used by the cytosolic enzyme glycerol-3-phosphate dehydrogenase [NAD(+)] to synthesize sn-glycerol 3-phosphate. Second, the mitochondrial outer membrane enzyme glycerol-3-phosphate acyltransferase esterifies an acyl-group to the sn-1 position of sn-glycerol 3-phosphate to form 1-acyl-sn-glycerol 3-phosphate (lysophosphatidic acid or LPA). Third, the enzyme 1-acyl-sn-glycerol-3-phosphate acyltransferase converts LPA into phosphatidic acid (PA or 1,2-diacyl-sn-glycerol 3-phosphate) by esterifying an acyl-group to the sn-2 position of the glycerol backbone. PA is then transferred to the inner mitochondrial membrane to continue cardiolipin synthesis. Fourth, magnesium-dependent phosphatidate cytidylyltransferase catalyzes the conversion of PA into CDP-diacylglycerol. Fifth, CDP-diacylglycerol--glycerol-3-phosphate 3-phosphatidyltransferase synthesizes phosphatidylglycerophosphate (PGP). Sixth, phosphatidylglycerophosphatase and protein-tyrosine phosphatase dephosphorylates PGP to form phosphatidylglycerol (PG). Last, cardiolipin synthase catalyzes the synthesis of cardiolipin by transferring a phosphatidyl group from a second CDP-diacylglycerol to PG. It requires a divalent metal cation cofactor.

## References
PMID 3027100, PMID 3755721, PMID 3015943, PMID 1721057, PMID 16682971, PMID 16141072